SRR9205974.asm1 (Gibbons-Lab/2021_microbiome_course_data): Valine, leucine and isoleucine degradation
Organism: an organism or community that the file does not name
9 reactions and 9 genes.
The model file names no subsystems; reactions are grouped by the subsystem or pathway that their identifiers have in BiGG, VMH, KEGG or MetaCyc, so a group may be only a fragment of its pathway.

- Trans-2-Methylbut-2-enoyl-CoA + H2O → (S)-3-Hydroxy-2-methylbutyryl-CoA in the cytosol. 2 Methylprop 2 enoyl CoA  2 Methylbut 2 enoyl CoA (EC 4.2.1.17), encoded by k141_1478_40.
- (S)-3-Hydroxy-2-methylbutyryl-CoA + NAD+ ⇌ 2-Methyl-3-acetoacetyl-CoA + H+ + NADH in the cytosol. 3 hydroxyacyl CoA dehydrogenase  2 Methylacetoacetyl CoA (EC 1.1.1.178, 1.1.1.35), encoded by k141_1982_433.
- 2-Methyl-3-acetoacetyl-CoA + CoA → Acetyl-CoA + Propanoyl-CoA in the cytosol. 2-Methylacetyl-CoA thiolase (EC 2.3.1.16, 2.3.1.9), no gene assigned.
- 3-Methylbut-2-enoyl-CoA + ATP + Bicarbonate → 3-Methylglutaconyl-CoA + ADP + H+ + Phosphate in the cytosol. Methylcrotonoyl-CoA carboxylase (EC 6.4.1.4), encoded by (k141_1330_105 and k141_2026_6) or (k141_2026_6 and k141_579_318).
- 3-Methylglutaconyl-CoA + H2O ⇌ Hydroxymethylglutaryl CoA in the cytosol. Methylglutaconyl-CoA hydratase (EC 4.2.1.18), no gene assigned.
- 4-Methyl-2-oxopentanoate + CoA + NAD+ ⇌ CO2 + Isovaleryl-CoA + NADH in the cytosol. 2-oxoisovalerate dehydrogenase (acylating; 4-methyl-2-oxopentaoate) (EC 1.2.1.25), encoded by (k141_1241_97 and k141_1752_30) or (k141_1746_3 and k141_1752_30) or (k141_1752_29 and k141_1752_30) or (k141_1241_97 and k141_1752_29 and k141_1752_30) or (k141_1746_3 and k141_1752_29 and k141_1752_30).
- 3-Methyl-2-oxobutanoate + CoA + NAD+ → CO2 + Isobutyryl-CoA + NADH in the cytosol. 2-oxoisovalerate dehydrogenase (acylating; 3-methyl-2-oxobutanoate) (EC 1.2.1.25), encoded by (k141_1241_97 and k141_1752_30) or (k141_1746_3 and k141_1752_30) or (k141_1752_29 and k141_1752_30) or (k141_1241_97 and k141_1752_29 and k141_1752_30) or (k141_1746_3 and k141_1752_29 and k141_1752_30).
- FAD + Isobutyryl-CoA ⇌ 2-Methylprop-2-enoyl-CoA + FADH2 in the cytosol. R02661, no gene assigned.
- (S)-3-Methyl-2-oxopentanoate + CoA + NAD+ → 2-Methylbutanoyl-CoA + CO2 + NADH in the cytosol. 2-oxoisovalerate dehydrogenase (acylating; 3-methyl-2-oxopentanoate) (EC 1.2.1.25), encoded by (k141_1241_97 and k141_1752_30) or (k141_1746_3 and k141_1752_30) or (k141_1752_29 and k141_1752_30) or (k141_1241_97 and k141_1752_29 and k141_1752_30) or (k141_1746_3 and k141_1752_29 and k141_1752_30).

Genes: k141_1478_40, k141_1982_433, k141_1330_105, k141_2026_6, k141_579_318, k141_1241_97, k141_1752_30, k141_1746_3, k141_1752_29